Path2Models BMID000000142453: Penicillin and cephalosporin biosynthesis
Organism: Alteromonas macleodii (strain Black Sea 11)
2 reactions and 2 genes.
The model assigns no subsystems; reactions are grouped by the KEGG pathway of their KEGG reaction, so a group may be only a fragment of its pathway. Arrows are two-way because the pipeline did not curate directions.

reaction | equation | compartment | EC | gene rule | PMID
MNXR56509_i: Penicillin amidohydrolase | H2O + penicillin ⇌ 6-aminopenicillanic acid zwitterion + fatty acid anion | intracellular | 3.5.1.11 | AMBLS11_07515 | -
MNXR5551_i: R04872 | isopenicillin N(1-) + 2 H2O ⇌ N-[(5S)-5-ammonio-5-carboxylatopentanoyl]-L-cysteinyl-D-valinate + dioxygen | intracellular | 1.21.3.1 | AMBLS11_16010 | -